Y5 (cnapy-org/metabolic-pathway-maps): Reactions with no subsystem (part 3 of 5)
Organism: an organism or community that the file does not name
1335 reactions.

reaction | equation | compartment | EC | gene rule | PMID
r_0861: phosphatidylinositol 3,5-bisphosphate phosphatase | 1-phosphatidyl-1D-myo-inositol 3,5-bisphosphate + H2O ⇌ 1-phosphatidyl-1D-myo-inositol 3-phosphate + 2 H+ + phosphate | vacuole | - | - | -
r_0928: Pib1-Ptdins(3)P binding | 1-phosphatidyl-1D-myo-inositol 3-phosphate ⇌ PIB1:phosphatidylinositol 3-phosphate | vacuole | - | - | -
r_0603: IPS phospholipase C | H2O + mannosylinositol phosphorylceramide C (C26) → ceramide-3 (C26) + mannose-1D-myo-inositol 1-phosphate | endoplasmic reticulum | - | - | -
r_0270: ceramide-4 synthase (26C) | ceramide-3 (C26) + H+ + NADPH + oxygen → ceramide-4 (C26) + H2O + NADP(+) | endoplasmic reticulum | - | - | -
r_0744: microsomal beta-keto-reductase | (S)-3-hydroxypalmitoyl-CoA + NADP(+) → 3-oxopalmitoyl-CoA + H+ + NADPH | endoplasmic reticulum | - | - | -
r_1289: isa acyl-CoA | 3-oxopalmitoyl-CoA → 0.787 acyl-CoA | endoplasmic reticulum | - | - | -
r_0745: microsomal beta-keto-reductase | 3-hydroxyoctadecanoyl-CoA + NADP(+) → 3-oxooctadecanoyl-CoA + H+ + NADPH | endoplasmic reticulum | - | - | -
r_1290: isa acyl-CoA | 3-oxooctadecanoyl-CoA → 0.83 acyl-CoA | endoplasmic reticulum | - | - | -
r_0746: microsomal beta-keto-reductase | (S)-3-hydroxytetradecanoyl-CoA + NADP(+) → 3-oxotetradecanoyl-CoA + H+ + NADPH | endoplasmic reticulum | - | - | -
r_1291: isa acyl-CoA | 3-oxotetradecanoyl-CoA → 0.745 acyl-CoA | endoplasmic reticulum | - | - | -
r_0740: microsomal beta-keto-reductase | 3-oxoicosanoyl-CoA + H+ + NADPH ⇌ 3-hydroxyicosanoyl-CoA + NADP(+) | endoplasmic reticulum | - | - | -
r_0741: microsomal beta-keto-reductase | 3-oxodocosanoyl-CoA + H+ + NADPH ⇌ 3-hydroxydocosanoyl-CoA + NADP(+) | endoplasmic reticulum | - | - | -
r_0742: microsomal beta-keto-reductase | 3-oxotetracosanoyl-CoA + H+ + NADPH ⇌ 3-hydroxytetracosanoyl-CoA + NADP(+) | endoplasmic reticulum | - | - | -
r_0743: microsomal beta-keto-reductase | (S)-3-hydroxyhexacosanoyl-CoA + NADP(+) → 3-oxohexacosanoyl-CoA + H+ + NADPH | endoplasmic reticulum | - | - | -
r_1288: isa acyl-CoA | 3-oxohexacosanoyl-CoA → acyl-CoA | endoplasmic reticulum | - | - | -
r_0935: porphobilinogen synthase | 2 5-aminolevulinate → H+ + 2 H2O + porphobilinogen | cytoplasm | - | - | -
r_0557: hydroxymethylbilane synthase | H2O + 4 porphobilinogen → 4 ammonium + preuroporphyrinogen | cytoplasm | - | - | -
r_1083: uroporphyrinogen-III synthase | preuroporphyrinogen → H2O + uroporphyrinogen III | cytoplasm | - | - | -
r_1081: uroporphyrinogen decarboxylase (uroporphyrinogen III) | 4 H+ + uroporphyrinogen III → 4 CO2 + coproporphyrinogen III | cytoplasm | - | - | -
r_0304: coproporphyrinogen oxidase (O2 required) | coproporphyrinogen III + 2 H+ + oxygen → 2 CO2 + 2 H2O + protoporphyrinogen | cytoplasm | - | - | -
r_0933: polyphosphatidylinositol phosphatase | 1-phosphatidyl-1D-myo-inositol 3,5-bisphosphate + H2O → 1-phosphatidyl-1D-myo-inositol 3-phosphate + 2 H+ + phosphate | cytoplasm | - | - | -
r_0862: phosphatidylinositol 3-phosphate phosphatase | 1-phosphatidyl-1D-myo-inositol 3-phosphate + H2O ⇌ 1-phosphatidyl-1D-myo-inositol + 2 H+ + phosphate | cytoplasm | - | - | -
r_0934: polyphosphatidylinositol phosphatase | 1-phosphatidyl-1D-myo-inositol 4-phosphate + H2O ⇌ 1-phosphatidyl-1D-myo-inositol + 2 H+ + phosphate | cytoplasm | - | - | -
r_1059: type II phosphatidylinositol 4-kinase | 1-phosphatidyl-1D-myo-inositol + ATP + H+ → 1-phosphatidyl-1D-myo-inositol 4-phosphate + ADP | cytoplasm | - | - | -
r_0554: hydroxyacylglutathione hydrolase | (R)-S-lactoylglutathione + H2O → (R)-lactate + glutathione + H+ | mitochondrion | - | - | -
r_0002: (R)-lactate:ferricytochrome-c 2-oxidoreductase | (R)-lactate + 2 ferricytochrome c → 2 ferrocytochrome c + pyruvate | mitochondrion | - | - | -
r_0437: ferrocytochrome-c:hydrogen-peroxide oxidoreductase | 2 ferrocytochrome c + hydrogen peroxide → 2 ferricytochrome c + 2 H2O | mitochondrion | - | - | -
r_0484: glutathione peroxidase, mitochondria | 2 glutathione + hydrogen peroxide ⇌ glutathione disulfide + 2 H2O | mitochondrion | - | - | -
r_0482: glutathione oxidoreductase | glutathione disulfide + H+ + NADPH → 2 glutathione + NADP(+) | mitochondrion | - | - | -
r_0654: IPS phospholipase C | H2O + inositol-P-ceramide D (C24) → 1D-myo-inositol 1-phosphate + ceramide-4 (C24) | endoplasmic reticulum | - | - | -
r_0652: IPS phospholipase C | H2O + inositol-P-ceramide C (C24) → 1D-myo-inositol 1-phosphate + ceramide-3 (C24) | endoplasmic reticulum | - | - | -
r_0269: ceramide-4 synthase (24C) | ceramide-3 (C24) + H+ + NADPH + oxygen → ceramide-4 (C24) + H2O + NADP(+) | endoplasmic reticulum | - | - | -
r_0651: IPS phospholipase C | H2O + inositol-P-ceramide B (C26) → 1D-myo-inositol 1-phosphate + ceramide-2 (C26) | endoplasmic reticulum | - | - | -
r_0268: ceramide-3 synthase (26C) | ceramide-2 (C26) + H+ + NADPH + oxygen → ceramide-3 (C26) + H2O + NADP(+) | endoplasmic reticulum | - | - | -
r_0343: dihydroceramidase | ceramide-2 (C26) → cerotic acid + phytosphingosine | endoplasmic reticulum | - | - | -
r_0341: dihydroceramidase | cerotic acid + sphinganine ⇌ ceramide-1 (C26) | endoplasmic reticulum | - | - | -
r_0261: ceramide-1 hydroxylase (26C) | ceramide-1 (C26) + H+ + NADPH + oxygen → ceramide-2 (C26) + H2O + NADP(+) | endoplasmic reticulum | - | - | -
r_0262: ceramide-1 hydroxylase (26C) | ceramide-1 (C26) + H+ + NADPH + oxygen → ceramide-2' (C26) + H2O + NADP(+) | endoplasmic reticulum | - | - | -
r_0920: phytoceramidase | cerotic acid + phytosphingosine → ceramide-2 (C26) | endoplasmic reticulum | - | - | -
r_1006: sphingolipid long chain base kinase (phytosphingosine) | ATP + phytosphingosine → ADP + H+ + phytosphingosine 1-phosphate | endoplasmic reticulum | - | - | -
r_0921: Phytosphingosine phosphate lyase | phytosphingosine 1-phosphate → 2-hydroxyhexadecanal + O-phosphoethanolamine | endoplasmic reticulum | - | - | -
r_1004: sphingoid base-phosphate phosphatase (phytosphingosine 1-phosphate) | H2O + phytosphingosine 1-phosphate → phosphate + phytosphingosine | endoplasmic reticulum | - | - | -
r_0919: phytoceramidase | lignoceric acid + phytosphingosine → ceramide-2 (C24) | endoplasmic reticulum | - | - | -
r_0267: ceramide-3 synthase (24C) | ceramide-2 (C24) + H+ + NADPH + oxygen → ceramide-3 (C24) + H2O + NADP(+) | endoplasmic reticulum | - | - | -
r_0342: dihydroceramidase | ceramide-2 (C24) → lignoceric acid + phytosphingosine | endoplasmic reticulum | - | - | -
r_0340: dihydroceramidase | lignoceric acid + sphinganine ⇌ ceramide-1 (C24) | endoplasmic reticulum | - | - | -
r_0259: ceramide-1 hydroxylase (24C) | ceramide-1 (C24) + H+ + NADPH + oxygen → ceramide-2 (C24) + H2O + NADP(+) | endoplasmic reticulum | - | - | -
r_0260: ceramide-1 hydroxylase (24C) | ceramide-1 (C24) + H+ + NADPH + oxygen → ceramide-2' (C24) + H2O + NADP(+) | endoplasmic reticulum | - | - | -
r_1441: isa fatty acid | lignoceric acid → 0.923 fatty acid | endoplasmic reticulum | - | - | -
r_0266: ceramide-2 synthase (26C) | hexacosanoyl-CoA + phytosphingosine → ceramide-2 (C26) + CoA + H+ | endoplasmic reticulum | - | - | -
r_0265: ceramide-2 synthase (24C) | phytosphingosine + tetracosanoyl-CoA → ceramide-2 (C24) + CoA + H+ | endoplasmic reticulum | - | - | -
r_0730: methionyl-tRNA synthetase | ATP + L-methionine + tRNA(Met), mitchondrial → AMP + diphosphate + Met-tRNA(Met) | mitochondrion | - | - | -
r_0552: hydrogen peroxide reductase (thioredoxin) | hydrogen peroxide + TRX1 → 2 H2O + YLR043C disulphide | peroxisome | - | - | -
r_0210: arginyl-tRNA synthetase | ATP + L-arginine + tRNA(Arg), mitchondrial → AMP + Arg-tRNA(Arg) + diphosphate | mitochondrion | - | - | -
r_0788: nucleoside diphosphatase | ADP + H2O → AMP + H+ + phosphate | cytoplasm | - | - | -
r_0622: IPS phospholipase C | H2O + inositol-P-ceramide C (C24) → 1D-myo-inositol 3-phosphate + ceramide-3 (C24) | mitochondrion | - | - | -
r_0621: IPS phospholipase C | H2O + inositol-P-ceramide B (C26) → 1D-myo-inositol 3-phosphate + ceramide-2 (C26) | mitochondrion | - | - | -
r_0620: IPS phospholipase C | H2O + inositol-P-ceramide B (C24) → 1D-myo-inositol 3-phosphate + ceramide-2 (C24) | mitochondrion | - | - | -
r_0627: IPS phospholipase C | H2O + mannosylinositol phosphorylceramide A (C26) → ceramide-1 (C26) + mannose-1D-myo-inositol 1-phosphate | mitochondrion | - | - | -
r_0626: IPS phospholipase C | H2O + mannosylinositol phosphorylceramide A (C24) → ceramide-1 (C24) + mannose-1D-myo-inositol 1-phosphate | mitochondrion | - | - | -
r_0625: IPS phospholipase C | H2O + inositol-P-ceramide D (C26) → 1D-myo-inositol 3-phosphate + ceramide-4 (C26) | mitochondrion | - | - | -
r_0624: IPS phospholipase C | H2O + inositol-P-ceramide D (C24) → 1D-myo-inositol 3-phosphate + ceramide-4 (C24) | mitochondrion | - | - | -
r_0769: NAD synthase (nh3) | ammonium + ATP + deamido-NAD(+) → AMP + diphosphate + H+ + NAD | nucleus | - | - | -
r_0786: nicotinate-nucleotide diphosphorylase (carboxylating) | 2 H+ + PRPP + quinolinate(2-) → CO2 + diphosphate + nicotinic acid D-ribonucleotide | cytoplasm | - | - | -
r_0785: nicotinate-nucleotide adenylyltransferase | ATP + H+ + nicotinic acid D-ribonucleotide → deamido-NAD(+) + diphosphate | cytoplasm | - | - | -
r_0768: NAD synthase (nh3) | ammonium + ATP + deamido-NAD(+) → AMP + diphosphate + H+ + NAD | cytoplasm | - | - | -
r_0787: nicotinate-nucleotide diphosphorylase (carboxylating) | 2 H+ + PRPP + quinolinate(2-) → CO2 + diphosphate + nicotinic acid D-ribonucleotide | mitochondrion | - | - | -
r_0155: ADP-ribose 2,3-cyclic phosphodiesterase | 2',3'-cyclic AMP + H+ + H2O → adenosine 2'-phosphate | cytoplasm | - | - | -
r_0076: 5'-nucleotidase (CMP) | CMP + H2O → cytidine + phosphate | cytoplasm | - | - | -
r_0315: cytidine kinase (GTP) | cytidine + GTP → CMP + GDP + H+ | cytoplasm | - | - | -
r_0314: cytidine deaminase | cytidine + H+ + H2O → ammonium + uridine | cytoplasm | - | - | -
r_1398: isa fatty acid | octanoate → 0.308 fatty acid | lipid particle | - | - | -
r_1399: isa fatty acid | lignoceric acid → 0.923 fatty acid | lipid particle | - | - | -
r_0069: 4-hydroxy-L-threonine synthase | 4-(phosphonooxy)-L-threonine + H2O → 4-hydroxy-L-threonine + phosphate | cytoplasm | - | - | -
r_1397: isa fatty acid | linoleic acid → 0.692 fatty acid | lipid particle | - | - | -
r_1478: isa IPC | inositol-P-ceramide D (C26) → inositol-P-ceramide | mitochondrion | - | - | -
r_1360: isa complex sphingolipid | inositol-P-ceramide → 0.806 complex sphingolipid | mitochondrion | - | - | -
r_1475: isa IPC | inositol-P-ceramide B (C24) → 0.96 inositol-P-ceramide | mitochondrion | - | - | -
r_1474: isa IPC | inositol-P-ceramide A (C26) → inositol-P-ceramide | mitochondrion | - | - | -
r_1477: isa IPC | inositol-P-ceramide D (C24) → 0.96 inositol-P-ceramide | mitochondrion | - | - | -
r_1471: isa IPC | inositol-P-ceramide C (C24) → 0.96 inositol-P-ceramide | mitochondrion | - | - | -
r_1470: isa IPC | inositol-P-ceramide B' (C26) → inositol-P-ceramide | mitochondrion | - | - | -
r_1473: isa IPC | inositol-P-ceramide A (C24) → 0.96 inositol-P-ceramide | mitochondrion | - | - | -
r_1472: isa IPC | inositol-P-ceramide C (C26) → inositol-P-ceramide | mitochondrion | - | - | -
r_1392: isa fatty acid | decanoate → 0.385 fatty acid | lipid particle | - | - | -
r_1393: isa fatty acid | laurate → 0.462 fatty acid | lipid particle | - | - | -
r_1073: UMP kinase | ATP + UMP ⇌ ADP + UDP | nucleus | - | - | -
r_1352: isa acyl-CoA | trans-hexacos-2-enoyl-CoA → acyl-CoA | lipid particle | - | - | -
r_0009: 1-acyl-sn-gylcerol-3-phosphate acyltransferase | 1-acyl-sn-glycerol 3-phosphate + acyl-CoA → CoA + 4 H+ + phosphatidate | lipid particle | - | - | -
r_0494: glycerol-3-phosphate/dihydroxyacetone phosphate acyltransferase | acyl-CoA + dihydroxyacetone phosphate → acylglycerone phosphate + CoA | lipid particle | - | - | -
r_0496: glycerol-3-phosphate/dihydroxyacetone phosphate acyltransferase | acyl-CoA + glycerol 3-phosphate → 1-acyl-sn-glycerol 3-phosphate + CoA + 2 H+ | lipid particle | - | - | -
r_0336: diacylglycerol acyltransferase | acyl-CoA + diglyceride ⇌ CoA + 4 H+ + triglyceride | lipid particle | - | - | -
r_1353: isa acyl-CoA | hexadec-2-enoyl-CoA → 0.787 acyl-CoA | lipid particle | - | - | -
r_1354: isa acyl-CoA | trans-octadec-2-enoyl-CoA → 0.83 acyl-CoA | lipid particle | - | - | -
r_1355: isa acyl-CoA | trans-tetradec-2-enoyl-CoA → 0.745 acyl-CoA | lipid particle | - | - | -
r_1356: isa acyl-CoA | palmitoleoyl-CoA → 0.787 acyl-CoA | endoplasmic reticulum | - | - | -
r_1282: isa acyl-CoA | (S)-3-hydroxyhexacosanoyl-CoA → acyl-CoA | endoplasmic reticulum | - | - | -
r_1283: isa acyl-CoA | (S)-3-hydroxypalmitoyl-CoA → 0.787 acyl-CoA | endoplasmic reticulum | - | - | -
r_1280: isa acyl-CoA | (S)-3-hydroxydecanoyl-CoA → 0.66 acyl-CoA | endoplasmic reticulum | - | - | -
r_1281: isa acyl-CoA | (S)-3-hydroxylauroyl-CoA → 0.702 acyl-CoA | endoplasmic reticulum | - | - | -
r_1286: isa acyl-CoA | 3-oxodecanoyl-CoA → 0.66 acyl-CoA | endoplasmic reticulum | - | - | -
r_1287: isa acyl-CoA | 3-oxolauroyl-CoA → 0.702 acyl-CoA | endoplasmic reticulum | - | - | -
r_1284: isa acyl-CoA | 3-hydroxyoctadecanoyl-CoA → 0.83 acyl-CoA | endoplasmic reticulum | - | - | -
r_1285: isa acyl-CoA | (S)-3-hydroxytetradecanoyl-CoA → 0.745 acyl-CoA | endoplasmic reticulum | - | - | -
r_1401: isa fatty acid | myristoleate → 0.538 fatty acid | lipid particle | - | - | -
r_1505: isa M(IP)2C | inositol phosphomannosylinositol phosphoceramide C (C24) → 0.968 inositol phosphomannosylinositol phosphoceramide | mitochondrion | - | - | -
r_1362: isa complex sphingolipid | inositol phosphomannosylinositol phosphoceramide → complex sphingolipid | mitochondrion | - | - | -
r_1504: isa M(IP)2C | inositol phosphomannosylinositol phosphoceramide B (C26) → inositol phosphomannosylinositol phosphoceramide | mitochondrion | - | - | -
r_1507: isa M(IP)2C | inositol phosphomannosylinositol phosphoceramide D (C24) → 0.968 inositol phosphomannosylinositol phosphoceramide | mitochondrion | - | - | -
r_1506: isa M(IP)2C | inositol phosphomannosylinositol phosphoceramide C (C26) → inositol phosphomannosylinositol phosphoceramide | mitochondrion | - | - | -
r_1501: isa M(IP)2C | inositol phosphomannosylinositol phosphoceramide B' (C24) → 0.968 inositol phosphomannosylinositol phosphoceramide | mitochondrion | - | - | -
r_1500: isa M(IP)2C | inositol phosphomannosylinositol phosphoceramide A (C26) → inositol phosphomannosylinositol phosphoceramide | mitochondrion | - | - | -
r_1503: isa M(IP)2C | inositol phosphomannosylinositol phosphoceramide B (C24) → 0.968 inositol phosphomannosylinositol phosphoceramide | mitochondrion | - | - | -
r_1502: isa M(IP)2C | inositol phosphomannosylinositol phosphoceramide B' (C26) → inositol phosphomannosylinositol phosphoceramide | mitochondrion | - | - | -
r_1508: isa M(IP)2C | inositol phosphomannosylinositol phosphoceramide D (C26) → inositol phosphomannosylinositol phosphoceramide | mitochondrion | - | - | -
r_1690: CMP nucleosidase | CMP + H2O → cytosine + ribose-5-phosphate | cytoplasm | - | - | -
r_0318: cytosine deaminase | cytosine + H+ + H2O → ammonium + uracil | cytoplasm | - | - | -
r_0767: NAD nucleosidase nuclear | H2O + NAD ⇌ ADP-ribose + H+ + nicotinamide | nucleus | - | - | -
r_0771: NADH kinase | ATP + NADH → ADP + H+ + NADPH | cytoplasm | - | - | -
r_1594: 3-(4-hydroxyphenyl-)lactate formation | 3-(4-hydroxyphenyl)pyruvate + H+ + NADH → 3-(4-hydroxyphenyl)lactate + NAD | mitochondrion | - | - | -
r_1612: 4-hydroxycinnamate formation | 3-(4-hydroxyphenyl)lactate → H2O + trans-4-coumarate | mitochondrion | - | - | -
r_0305: coumaroyl-CoA formation | ATP + CoA + trans-4-coumarate → 4-coumaroyl-CoA + AMP + diphosphate | mitochondrion | - | - | -
r_0071: 4-hydroxybenzoyl-CoA formation | 4-coumaroyl-CoA + CoA + H2O + NAD → 4-hydroxybenzoyl-CoA + acetyl-CoA + H+ + NADH | mitochondrion | - | - | -
r_0070: 4-hydroxybenzoate formation | 4-hydroxybenzoyl-CoA + H2O → 4-hydroxybenzoate + CoA + H+ | mitochondrion | - | - | -
r_0555: hydroxybenzoate octaprenyltransferase | 4-hydroxybenzoate + hexaprenyl diphosphate → 3-hexaprenyl-4-hydroxybenzoic acid + diphosphate | mitochondrion | - | - | -
r_2029: pyridoxine kinase | ATP + pyridoxine → ADP + H+ + pyridoxine 5'-phosphate | cytoplasm | - | - | -
r_0955: pyridoxine 5'-phosphate oxidase | oxygen + pyridoxine 5'-phosphate ⇌ hydrogen peroxide + pyridoxal 5'-phosphate | cytoplasm | - | - | -
r_1379: isa fatty acid | laurate → 0.462 fatty acid | mitochondrion | - | - | -
r_0524: GTP cyclohydrolase I | GTP + H2O → 7,8-dihydroneopterin 3'-triphosphate + formate + H+ | cytoplasm | - | - | -
r_0188: alkaline phosphatase (dihydroneopterin) | 7,8-dihydroneopterin 3'-triphosphate + 3 H2O → 7,8-dihydroneopterin + 2 H+ + 3 phosphate | cytoplasm | - | - | -
r_1744: dihydroneopterin triphosphate pyrophosphatase | 7,8-dihydroneopterin 3'-triphosphate + H2O → 7,8-dihydroneopterin 3'-phosphate + diphosphate + H+ | cytoplasm | - | - | -
r_0348: dihydroneopterin monophosphate dephosphorylase | 7,8-dihydroneopterin 3'-phosphate + H2O → 7,8-dihydroneopterin + phosphate | cytoplasm | - | - | -
r_1090: valyl-tRNA synthetase | ATP + L-valine + tRNA(Val), mitchondrial → AMP + diphosphate + Val-tRNA(Val) | mitochondrion | - | - | -
r_0540: histidyl-tRNA synthetase | ATP + L-histidine + tRNA(His), mitchondrial → AMP + diphosphate + His-tRNA(His) | mitochondrion | - | - | -
r_0942: protoporphyrinogen oxidase | 3 oxygen + 2 protoporphyrinogen → 6 H2O + 2 protoporphyrin | mitochondrion | - | - | -
r_0436: ferrochelatase | iron(2+) + protoporphyrin → ferroheme b + 2 H+ | mitochondrion | - | - | -
r_0531: Heme O synthase | 2-trans,6-trans-farnesyl diphosphate + ferroheme b + H2O → diphosphate + heme o | mitochondrion | - | - | -
r_0530: Heme O monooxygenase | heme o + NADH + oxygen → H2O + heme a + NAD | mitochondrion | - | - | -
r_0943: purine-nucleoside phosphorylase | nicotinamide ribose + phosphate → alpha-D-ribose 1-phosphate + H+ + nicotinamide | cytoplasm | - | - | -
r_0781: nicotinamidase | H2O + nicotinamide → ammonium + nicotinate | cytoplasm | - | - | -
r_0774: NAPRtase | H+ + nicotinate + PRPP → diphosphate + nicotinic acid D-ribonucleotide | cytoplasm | - | - | -
r_0940: proline oxidase (NAD) | L-proline + NAD → 1-pyrroline-5-carboxylate + 2 H+ + NADH | mitochondrion | - | - | -
r_0012: 1-pyrroline-5-carboxylate dehydrogenase | 1-pyrroline-5-carboxylate + 2 H2O + NAD → H+ + L-glutamate + NADH | mitochondrion | - | - | -
r_1888: L-glutamate 5-semialdehyde dehydratase | L-glutamic 5-semialdehyde ⇌ 1-pyrroline-5-carboxylate + H+ + H2O | mitochondrion | - | - | -
r_0945: purine-nucleoside phosphorylase (adenosine) | adenosine + phosphate ⇌ adenine + alpha-D-ribose 1-phosphate | mitochondrion | - | - | -
r_0950: purine-nucleoside phosphorylase (Guanosine) | guanosine + phosphate ⇌ alpha-D-ribose 1-phosphate + guanine | mitochondrion | - | - | -
r_0535: hexokinase (D-mannose:ATP) | ATP + D-mannose → ADP + D-mannose 6-phosphate + H+ | cytoplasm | - | - | -
r_0902: phosphomannomutase | D-mannose 1-phosphate ⇌ D-mannose 6-phosphate | cytoplasm | - | - | -
r_0645: IPS phospholipase C | H2O + inositol phosphomannosylinositol phosphoceramide D (C26) → ceramide-4 (C26) + mannose-(1D-myo-inositol 1-phosphate)2 | mitochondrion | - | - | -
r_0644: IPS phospholipase C | H2O + inositol phosphomannosylinositol phosphoceramide D (C24) → ceramide-4 (C24) + mannose-(1D-myo-inositol 1-phosphate)2 | mitochondrion | - | - | -
r_0647: IPS phospholipase C | H2O + inositol-P-ceramide A (C26) → 1D-myo-inositol 1-phosphate + ceramide-1 (C26) | endoplasmic reticulum | - | - | -
r_0646: IPS phospholipase C | H2O + inositol-P-ceramide A (C24) → 1D-myo-inositol 1-phosphate + ceramide-1 (C24) | endoplasmic reticulum | - | - | -
r_0641: IPS phospholipase C | H2O + inositol phosphomannosylinositol phosphoceramide B (C26) → ceramide-2 (C26) + mannose-(1D-myo-inositol 1-phosphate)2 | mitochondrion | - | - | -
r_0640: IPS phospholipase C | H2O + inositol phosphomannosylinositol phosphoceramide B (C24) → ceramide-2 (C24) + mannose-(1D-myo-inositol 1-phosphate)2 | mitochondrion | - | - | -
r_0643: IPS phospholipase C | H2O + inositol phosphomannosylinositol phosphoceramide C (C26) → ceramide-3 (C26) + mannose-(1D-myo-inositol 1-phosphate)2 | mitochondrion | - | - | -
r_0642: IPS phospholipase C | H2O + inositol phosphomannosylinositol phosphoceramide C (C24) → ceramide-3 (C24) + mannose-(1D-myo-inositol 1-phosphate)2 | mitochondrion | - | - | -
r_0649: IPS phospholipase C | H2O + inositol-P-ceramide B' (C26) → 1D-myo-inositol 1-phosphate + ceramide-2' (C26) | endoplasmic reticulum | - | - | -
r_0764: NAD diphosphatase | H2O + NAD → AMP + 2 H+ + NMN | peroxisome | - | - | -
r_0765: NAD kinase | ATP + NAD → ADP + H+ + NADP(+) | cytoplasm | - | - | -
r_0193: alpha,alpha-trehalase | H2O + trehalose → 2 D-glucose | vacuole | - | - | -
r_1303: isa acyl-CoA | octanoyl-CoA → 0.617 acyl-CoA | endoplasmic reticulum | - | - | -
r_0791: nucleoside diphosphatase | H2O + UDP → H+ + phosphate + UMP | Golgi | - | - | -
r_0790: nucleoside diphosphatase | H2O + UDP → H+ + phosphate + UMP | cytoplasm | - | - | -
r_0225: ATP phosphoribosyltransferase | ATP + PRPP → 5-phosphoribosyl-ATP + diphosphate | cytoplasm | - | - | -
r_0910: phosphoribosyl-ATP pyrophosphatase | 5-phosphoribosyl-ATP + H2O → 1-(5-phosphoribosyl)-5'-AMP + diphosphate + H+ | cytoplasm | - | - | -
r_0909: phosphoribosyl-AMP cyclohydrolase | 1-(5-phosphoribosyl)-5'-AMP + H2O → 1-(5-phospho-D-ribosyl)-5-[(5-phospho-D-ribosylamino)methylideneamino]imidazole-4-carboxamide | cytoplasm | - | - | -
r_0007: 1-(5-phosphoribosyl)-5-[(5-phosphoribosylamino)methylideneamino)imidazole-4-carboxamide isomerase | 1-(5-phospho-D-ribosyl)-5-[(5-phospho-D-ribosylamino)methylideneamino]imidazole-4-carboxamide → 5-[(5-phospho-1-deoxy-D-ribulos-1-ylamino)methylideneamino]-1-(5-phospho-D-ribosyl)imidazole-4-carboxamide | cytoplasm | - | - | -
r_0223: ATP adenylyltransferase | ADP + GTP + H+ → P1-(5'-adenosyl),P4-(5'-guanosyl) tetraphosphate + phosphate | cytoplasm | - | - | -
r_0222: ATP adenylyltransferase | ADP + ATP + H+ → P(1),P(4)-bis(5'-adenosyl) tetraphosphate + phosphate | cytoplasm | - | - | -
r_0204: Ap4A hydrolase | H2O + P(1),P(4)-bis(5'-adenosyl) tetraphosphate ⇌ 2 ADP + 2 H+ | cytoplasm | - | - | -
r_0221: Aspartyl-tRNA synthetase | ATP + L-aspartate + tRNA(Asp), mitchondrial → AMP + Asp-tRNA(Asp) + diphosphate | mitochondrion | - | - | -
r_0380: fatty acid oxidation | 8 CoA + 8 H2O + 8 NAD + NADPH + octadec-9-ynoyl-CoA + 7 oxygen → 9 acetyl-CoA + 7 H+ + 7 hydrogen peroxide + 8 NADH + NADP(+) | peroxisome | - | - | -
r_0301: citrate synthase, peroxisomal | acetyl-CoA + H2O + oxaloacetate(2-) → citrate(3-) + CoA + H+ | peroxisome | - | - | -
r_0717: malate synthase | acetyl-CoA + glyoxylate + H2O → (S)-malate + CoA + H+ | peroxisome | - | - | -
r_0715: malate dehydrogenase, peroxisomal | (S)-malate + NAD ⇌ H+ + NADH + oxaloacetate(2-) | peroxisome | - | - | -
r_0218: aspartate transaminase | 2-oxoglutarate + L-aspartate ⇌ L-glutamate + oxaloacetate(2-) | peroxisome | - | - | -
r_1065: tyrosine transaminase | 3-(4-hydroxyphenyl)pyruvate + L-glutamate → 2-oxoglutarate + L-tyrosine | peroxisome | - | - | -
r_0683: L-erythro-4-hydroxyglutamate:2-oxoglutarate aminotransferase | 2-oxoglutarate + erythro-4-hydroxy-L-glutamic acid → 4-hydroxy-2-oxoglutarate(2-) + L-glutamate | peroxisome | - | - | -
r_0253: carnitine O-acetyltransferase | (R)-carnitine + acetyl-CoA → CoA + O-acetylcarnitine | peroxisome | - | - | -
r_0661: isocitrate dehydrogenase (NADP+), peroxisomal | isocitrate(3-) + NADP(+) → 2-oxoglutarate + CO2 + NADPH | peroxisome | - | - | -
r_0381: fatty acid oxidation | 8 CoA + 8 H2O + 8 NAD + octadec-9-ynoyl-CoA + 6 oxygen → 9 acetyl-CoA + 8 H+ + 6 hydrogen peroxide + 8 NADH | peroxisome | - | - | -
r_0165: alcohol dehydrogenase, reverse rxn (acetaldehyde -> ethanol) | acetaldehyde + H+ + NADH → ethanol + NAD | mitochondrion | - | - | -
r_0167: aldehyde dehydrogenase (2-methylbutanol, NAD) | 2-methylbutanal + H+ + NADH → 2-methylbutanol + NAD | mitochondrion | - | - | -
r_1093: xylose reductase | D-xylose + H+ + NADPH → NADP(+) + xylitol | cytoplasm | - | - | -
r_1092: xylitol dehydrogenase (D-xyulose-forming) | NAD + xylitol → D-xylulose + H+ + NADH | cytoplasm | - | - | -
r_1094: xylulokinase | ATP + D-xylulose → ADP + D-xylulose 5-phosphate + H+ | cytoplasm | - | - | -
r_1304: isa acyl-CoA | 4-coumaroyl-CoA → 0.638 acyl-CoA | endoplasmic reticulum | - | - | -
r_0367: enoyl-CoA hydratase | 3-hydroxyacyl-CoA ⇌ H2O + trans-2,3-didehydroacyl-CoA | endoplasmic reticulum | - | - | -
r_0365: endopolygalacturonase | H2O + pectin → D-galacturonate | extracellular | - | - | -
r_0362: dolichyl-phosphate-mannose--protein mannosyltransferase | dolichyl D-mannosyl phosphate → dolichyl phosphate + H+ + mannan | endoplasmic reticulum | - | - | -
r_0521: GPI-anchor assembly, step 7 | 6-O-{2-O-[(2-aminoethyl)phosphoryl]-alpha-D-mannosyl-(1->4)-alpha-D-glucosaminyl}-O-acyl-1-phosphatidyl-1D-myo-inositol + dolichyl D-mannosyl phosphate ⇌ 6-O-{alpha-D-mannosyl-(1->6)-2-O-[(2-aminoethyl)phosphoryl]-alpha-D-mannosyl-(1->4)-alpha-D-glucosaminyl}-O-acyl-1-phosphatidyl-1D-myo-inositol + dolichyl phosphate | endoplasmic reticulum | - | - | -
r_0522: GPI-anchor assembly, step 8 | 6-O-{alpha-D-mannosyl-(1->6)-2-O-[(2-aminoethyl)phosphoryl]-alpha-D-mannosyl-(1->4)-alpha-D-glucosaminyl}-O-acyl-1-phosphatidyl-1D-myo-inositol + dolichyl D-mannosyl phosphate ⇌ 6-O-{alpha-D-mannosyl-(1->2)-alpha-D-mannosyl-(1->6)-2-O-[(2-aminoethyl)phosphoryl]-alpha-D-mannosyl-(1->4)-alpha-D-glucosaminyl}-O-acyl-1-phosphatidyl-1D-myo-inositol | endoplasmic reticulum | - | - | -
r_0523: GPI-anchor assembly, step 9 | 6-O-{alpha-D-mannosyl-(1->2)-alpha-D-mannosyl-(1->6)-2-O-[(2-aminoethyl)phosphoryl]-alpha-D-mannosyl-(1->4)-alpha-D-glucosaminyl}-O-acyl-1-phosphatidyl-1D-myo-inositol + phosphatidylethanolamine ⇌ 6-[6-(2-aminoethylphosphoryl)-alpha-mannosyl-(1->6)-2-(2-aminoethylphosphoryl)-alpha-mannosyl-(1->6)-alpha-2-(2-aminoethylphosphoryl)mannosyl-(1->4)-alpha-glucosaminyl]-O-acyl-1-phosphatidyl-1D-myo-inositol + diglyceride | endoplasmic reticulum | - | - | -
r_0516: GPI-anchor assembly, step 10, GPI-modification of newly synthesised protein | 6-[6-(2-aminoethylphosphoryl)-alpha-mannosyl-(1->6)-2-(2-aminoethylphosphoryl)-alpha-mannosyl-(1->6)-alpha-2-(2-aminoethylphosphoryl)mannosyl-(1->4)-alpha-glucosaminyl]-O-acyl-1-phosphatidyl-1D-myo-inositol ⇌ glycan G13045 | endoplasmic reticulum | - | - | -
r_0517: GPI-anchor assembly, step 11, deacylation reaction as part of glycosylation | glycan G13045 ⇌ glycan G13046 | endoplasmic reticulum | - | - | -
r_0277: cholinephosphotransferase | CDP-choline + diglyceride → CMP + phosphatidylcholine | endoplasmic reticulum | - | - | -
r_0991: serine esterase | 2 H2O + phosphatidylcholine → 2 fatty acid + H+ + sn-glycero-3-phosphocholine | endoplasmic reticulum | - | - | -
r_0519: GPI-anchor assembly, step 5 | 6-(alpha-D-glucosaminyl)-O-acyl-1-phosphatidyl-1D-myo-inositol + dolichyl D-mannosyl phosphate ⇌ 6-O-[alpha-D-mannosyl-(1->4)-alpha-D-glucosaminyl]-O-acyl-1-phosphatidyl-1D-myo-inositol + dolichyl phosphate | endoplasmic reticulum | - | - | -
r_0520: GPI-anchor assembly, step 6 | 6-O-[alpha-D-mannosyl-(1->4)-alpha-D-glucosaminyl]-O-acyl-1-phosphatidyl-1D-myo-inositol + phosphatidylethanolamine ⇌ 6-O-{2-O-[(2-aminoethyl)phosphoryl]-alpha-D-mannosyl-(1->4)-alpha-D-glucosaminyl}-O-acyl-1-phosphatidyl-1D-myo-inositol | endoplasmic reticulum | - | - | -
r_1300: isa acyl-CoA | itaconyl-CoA → 0.553 acyl-CoA | endoplasmic reticulum | - | - | -
r_1307: isa acyl-CoA | propionyl-CoA → 0.511 acyl-CoA | endoplasmic reticulum | - | - | -
r_1306: isa acyl-CoA | pimeloyl-CoA → 0.596 acyl-CoA | endoplasmic reticulum | - | - | -
r_1429: isa fatty acid | myristoleate → 0.538 fatty acid | extracellular | - | - | -
r_0895: phospholipase B | fatty acid + H+ + sn-glycero-3-phosphocholine ⇌ 1-acylglycerophosphocholine + H2O | extracellular | - | - | -
r_1494: isa M(IP)2C | inositol phosphomannosylinositol phosphoceramide B (C26) → inositol phosphomannosylinositol phosphoceramide | endoplasmic reticulum | - | - | -
r_1440: isa fatty acid | octanoate → 0.308 fatty acid | endoplasmic reticulum | - | - | -
r_1047: trans-pentaprenyltranstransferase | isopentenyl diphosphate + pentaprenyl diphosphate → diphosphate + hexaprenyl diphosphate | mitochondrion | - | - | -
r_1043: threonyl-tRNA synthetase | ATP + L-threonine + tRNA(Thr), mitchondrial → AMP + diphosphate + Thr-tRNA(Thr) | mitochondrion | - | - | -
r_0602: IPS phospholipase C | H2O + mannosylinositol phosphorylceramide C (C24) → ceramide-3 (C24) + mannose-1D-myo-inositol 1-phosphate | endoplasmic reticulum | - | - | -
r_1349: isa acyl-CoA | myristoyl-CoA → 0.745 acyl-CoA | lipid particle | - | - | -
r_1348: isa acyl-CoA | tetracosanoyl-CoA → 0.957 acyl-CoA | lipid particle | - | - | -
r_1615: 5'-nucleotidase (dCMP) | dCMP + H2O → deoxycytidine + phosphate | cytoplasm | - | - | -
r_0329: deoxycytidine deaminase | deoxycytidine + H+ + H2O → 2'-deoxyuridine + ammonium | cytoplasm | - | - | -
r_1734: deoxyuridine kinase (ATP:deoxyuridine) | 2'-deoxyuridine + ATP → ADP + dUMP + H+ | cytoplasm | - | - | -
r_1079: uridylate kinase (dUMP) | ATP + dUMP → ADP + dUDP | cytoplasm | - | - | -
r_1618: 5'-nucleotidase (dUMP) | dUMP + H2O → 2'-deoxyuridine + phosphate | cytoplasm | - | - | -
r_1346: isa acyl-CoA | stearoyl-CoA → 0.83 acyl-CoA | lipid particle | - | - | -
r_1345: isa acyl-CoA | propionyl-CoA → 0.511 acyl-CoA | lipid particle | - | - | -
r_1344: isa acyl-CoA | pimeloyl-CoA → 0.596 acyl-CoA | lipid particle | - | - | -
r_1343: isa acyl-CoA | palmitoyl-CoA → 0.787 acyl-CoA | lipid particle | - | - | -
r_1342: isa acyl-CoA | 4-coumaroyl-CoA → 0.638 acyl-CoA | lipid particle | - | - | -
r_1341: isa acyl-CoA | octanoyl-CoA → 0.617 acyl-CoA | lipid particle | - | - | -
r_1340: isa acyl-CoA | oleoyl-CoA → 0.83 acyl-CoA | lipid particle | - | - | -
r_1293: isa acyl-CoA | acetoacetyl-CoA → 0.532 acyl-CoA | endoplasmic reticulum | - | - | -
r_1292: isa acyl-CoA | 4-hydroxybenzoyl-CoA → 0.596 acyl-CoA | endoplasmic reticulum | - | - | -
r_1295: isa acyl-CoA | decanoyl-CoA → 0.66 acyl-CoA | endoplasmic reticulum | - | - | -
r_1294: isa acyl-CoA | acetyl-CoA → 0.489 acyl-CoA | endoplasmic reticulum | - | - | -
r_1297: isa acyl-CoA | lauroyl-CoA → 0.702 acyl-CoA | endoplasmic reticulum | - | - | -
r_1296: isa acyl-CoA | 3'-dephospho-CoA → 0.447 acyl-CoA | endoplasmic reticulum | - | - | -
r_1299: isa acyl-CoA | 3-hydroxy-3-methylglutaryl-CoA → 0.574 acyl-CoA | endoplasmic reticulum | - | - | -
r_1298: isa acyl-CoA | hexacosanoyl-CoA → acyl-CoA | endoplasmic reticulum | - | - | -
r_1402: isa fatty acid | (S)-3-methyl-2-oxopentanoate → 0.231 fatty acid | cell envelope | - | - | -
r_1530: isa MIPC | mannosylinositol phosphorylceramide B' (C26) → mannosylinositol phosphorylceramide | mitochondrion | - | - | -
r_1361: isa complex sphingolipid | mannosylinositol phosphorylceramide → 0.903 complex sphingolipid | mitochondrion | - | - | -
r_1531: isa MIPC | mannosylinositol phosphorylceramide C (C24) → 0.964 mannosylinositol phosphorylceramide | mitochondrion | - | - | -
r_1532: isa MIPC | mannosylinositol phosphorylceramide C (C26) → mannosylinositol phosphorylceramide | mitochondrion | - | - | -
r_1533: isa MIPC | mannosylinositol phosphorylceramide A (C24) → 0.964 mannosylinositol phosphorylceramide | mitochondrion | - | - | -
r_1534: isa MIPC | mannosylinositol phosphorylceramide A (C26) → mannosylinositol phosphorylceramide | mitochondrion | - | - | -
r_1535: isa MIPC | mannosylinositol phosphorylceramide B (C24) → 0.964 mannosylinositol phosphorylceramide | mitochondrion | - | - | -
r_1536: isa MIPC | mannosylinositol phosphorylceramide B (C26) → mannosylinositol phosphorylceramide | mitochondrion | - | - | -
r_1537: isa MIPC | mannosylinositol phosphorylceramide D (C24) → 0.964 mannosylinositol phosphorylceramide | mitochondrion | - | - | -
r_1538: isa MIPC | mannosylinositol phosphorylceramide D (C26) → mannosylinositol phosphorylceramide | mitochondrion | - | - | -
r_1089: valyl-tRNA synthetase | ATP + L-valine + tRNA(Val), cytoplasmic → AMP + diphosphate + Val-tRNA(Val) | cytoplasm | - | - | -
r_0093: 6PP-IP5 pyrophosphorylation to 5,6-PP2-IP4 | 6-diphospho-1D-myo-inositol pentakisphosphate + ATP + 2 H+ → 5,6-bis(diphospho)-1D-myo-inositol tetrakisphosphate + ADP + H2O | cytoplasm | - | - | -
r_0089: 5PP-IP5 pyrophosphorylation to 5,6-PP2-IP4 | 5-diphospho-1D-myo-inositol pentakisphosphate + 2 H+ + phosphate ⇌ 5,6-bis(diphospho)-1D-myo-inositol tetrakisphosphate + H2O | cytoplasm | - | - | -
r_0357: diphosphoinositol-1,3,4,6-tetrakisphosphate diphosphohydrolase | 5,6-bis(diphospho)-1D-myo-inositol tetrakisphosphate + 3 H2O → 6 H+ + myo-inositol 1,3,4,5,6-pentakisphosphate + 3 phosphate | cytoplasm | - | - | -
r_0358: diphosphoinositol-1,3,4,6-tetrakisphosphate synthase | ATP + 5 H+ + myo-inositol 1,3,4,5,6-pentakisphosphate + 2 phosphate → 5,6-bis(diphospho)-1D-myo-inositol tetrakisphosphate + ADP + 2 H2O | cytoplasm | - | - | -
r_0648: IPS phospholipase C | H2O + inositol-P-ceramide B' (C24) → 1D-myo-inositol 1-phosphate + ceramide-2' (C24) | endoplasmic reticulum | - | - | -
r_1403: isa fatty acid | gamma-aminobutyrate → 0.154 fatty acid | cell envelope | - | - | -
r_0712: lysyl-tRNA synthetase | ATP + L-lysine + tRNA(Lys), mitchondrial → AMP + diphosphate + Lys-tRNA(Lys) | mitochondrion | - | - | -
r_0497: glycerophosphodiester phosphodiesterase (glycerophosphocholine) | H2O + sn-glycero-3-phosphocholine → choline + glycerol 3-phosphate + H+ | cytoplasm | - | - | -
r_0273: choline kinase | ATP + choline → ADP + choline phosphate + H+ | cytoplasm | - | - | -
r_0628: IPS phospholipase C | H2O + mannosylinositol phosphorylceramide B' (C24) → ceramide-2' (C24) + mannose-1D-myo-inositol 1-phosphate | mitochondrion | - | - | -
r_1428: isa fatty acid | myristate → 0.538 fatty acid | extracellular | - | - | -
r_0956: pyridoxine oxidase | oxygen + pyridoxine → hydrogen peroxide + pyridoxal | cytoplasm | - | - | -
r_2025: pyridoxal kinase | ATP + pyridoxal → ADP + H+ + pyridoxal 5'-phosphate | cytoplasm | - | - | -
r_0953: pyridoxal oxidase | ammonium + 2 H2O + 0.5 oxygen + pyridoxal → 2 hydrogen peroxide + pyridoxamine | cytoplasm | - | - | -
r_2026: pyridoxamine kinase | ATP + pyridoxamine → ADP + H+ + pyridoxamine 5'-phosphate | cytoplasm | - | - | -
r_2027: pyridoxamine phosphatase | H2O + pyridoxamine 5'-phosphate → phosphate + pyridoxamine | cytoplasm | - | - | -
r_0954: pyridoxamine 5'-phosphate oxidase | H2O + oxygen + pyridoxamine 5'-phosphate → ammonium + hydrogen peroxide + pyridoxal 5'-phosphate | cytoplasm | - | - | -
r_0422: fatty-acyl-ACP hydrolase | H2O + octadec-9-ynoyl-ACP ⇌ H+ + linoleic acid | cytoplasm | - | - | -
r_0814: O-glycosylation of proteins by PMT1:PMT2 | dolichyl D-mannosyl phosphate ⇌ O-mannosylated protein | endoplasmic reticulum | - | - | -
r_0675: L-allo-threonine aldolase | L-allothreonine → acetaldehyde + L-glycine | cytoplasm | - | - | -
r_0772: NADH kinase mitochondrial | ATP + NADH → ADP + H+ + NADPH | mitochondrion | - | - | -
r_0775: NAPRtase | H+ + nicotinate + PRPP → diphosphate + nicotinic acid D-ribonucleotide | mitochondrion | - | - | -
r_0256: catalase | 2 hydrogen peroxide → 2 H2O + oxygen | peroxisome | - | - | -
r_0255: catalase | 2 hydrogen peroxide → 2 H2O + oxygen | cytoplasm | - | - | -
r_0258: CDP-diacylglycerol synthase | CTP + H+ + phosphatidate → CDP-diacylglycerol + diphosphate | mitochondrion | - | - | -
r_0880: phosphatidylserine synthase | CDP-diacylglycerol + L-serine ⇌ CMP + 2 H+ + phosphatidyl-L-serine | mitochondrion | - | - | -
r_0877: phosphatidylserine decarboxylase | phosphatidyl-L-serine → CO2 + phosphatidylethanolamine | mitochondrion | - | - | -